A KEGG organism pathway
Organism: Synechococcus sp. CC9311 (Prokaryotes > Bacteria > Cyanobacteriota > Synechococcus)
Projected from a reference pathway through KEGG orthologs, so not all of it need apply to this organism.

Reactions:
  D-Glucose 1-phosphate <=> D-Glucose 6-phosphate (R08639, EC 5.4.2.2). Catalysed by phosphoglucomutase: sync_2500.
  1D-myo-Inositol 3-phosphate => myo-Inositol. 1D-myo-Inositol 3-phosphate + H2O <=> myo-Inositol + Orthophosphate (R01187, EC 3.1.3.25). Catalysed by myo-inositol-1(or 4)-monophosphatase: sync_2540, suhB (sync_1395).
  D-Glucose => D-Glucose 6-phosphate. ATP + D-Glucose <=> ADP + D-Glucose 6-phosphate (R00299, EC 2.7.1.2). Catalysed by glucokinase: glk (sync_1868); glucokinase: sync_1879.

The pathway described above: Streptomycin biosynthesis - Synechococcus sp. CC9311
KEGG pathway syg00521
Class: Metabolism > Biosynthesis of other secondary metabolites

Streptomycin is an aminocyclitol-aminoglycoside antibiotic produced by Streptomyces griseus. Streptomycin consists of aminocyclitol (streptidine), 6-deoxyhexose (streptose), and N-methyl-L-glucosamine moieties, which are formed by independent biosynthetic pathways. All of the moieties are derived from D-glucose. The streptidine moiety is synthesized via myo-inositol, which is then oxidized at C-1 and transaminated to give scyllo-inosamine. After phosphorylation, the compound is transamidinated by arginine. The same procedure is repeated at the C-3 position. The streptose moiety is made from D-glucose via a dTDP-glucose pathway. The exact biosynthetic route for the N-methyl-L-glucosamine moiety is unknown, though the biosynthetic gene cluster have been proposed.
